MEint6647_SEED_model (celawson87/reverseEcology): beta-Alanine metabolism
Organism: an organism or community that the file does not name
3 reactions and 3 genes.
The model file names no subsystems; reactions are grouped by the subsystem or pathway that their identifiers have in BiGG, VMH, KEGG or MetaCyc, so a group may be only a fragment of its pathway.

reaction | equation | compartment | EC | gene rule | PMID
L-Alanine:3-oxopropanoate aminotransferase | 3-Oxopropanoate + L-Alanine ⇌ beta-Alanine + Pyruvate | cytosol_0 | 2.6.1.18 | MEint6647_CDS_1235 | -
Pantoate beta alanine ligase AMP forming | beta-Alanine + ATP + Pantoate → AMP + PAN + PPi | cytosol_0 | 6.3.2.1 | MEint6647_CDS_1866 | -
3-Oxopropanoate:NAD+ oxidoreductase (decarboxylating, | NAD + CoA + 3-Oxopropanoate ⇌ CO2 + NADH + Acetyl-CoA | cytosol_0 | 1.2.1.18 | MEint6647_CDS_1047 | -

Genes: MEint6647_CDS_1235, MEint6647_CDS_1866, MEint6647_CDS_1047